# Metabolic pathways - Acinetobacter equi (part 2 of 7)
KEGG pathway aei01100
Organism: Acinetobacter equi (Prokaryotes > Bacteria > other Gammaproteobacteria > Acinetobacter)
Genes are placed on KEGG's reference pathway by orthology. The organism may not use every step.
Only part of this genome's gene assignments is listed here.

Lysine biosynthesis, succinyl-DAP pathway, aspartate => lysine (module M00016, complete in this genome):
9. meso-2,6-Diaminoheptanedioate <=> L-Lysine. meso-2,6-Diaminoheptanedioate <=> L-Lysine + CO2 (R00451, EC 4.1.1.20). Catalysed by diaminopimelate decarboxylase: AOY20_14170.

Heme biosynthesis, plants and bacteria, glutamate => heme (module M00121, complete in this genome):
1. L-Glutamate <=> L-Glutamyl-tRNA(Glu). tRNA(Glu) + L-Glutamate + ATP <=> L-Glutamyl-tRNA(Glu) + Diphosphate + AMP (R05578, EC 6.1.1.17). Catalysed by glutamyl-tRNA synthetase: AOY20_05185.
2. L-Glutamyl-tRNA(Glu) <=> (S)-4-Amino-5-oxopentanoate. L-Glutamyl-tRNA(Glu) + NADPH + H+ <=> (S)-4-Amino-5-oxopentanoate + tRNA(Glu) + NADP+ (R04109, EC 1.2.1.70). Catalysed by glutamyl-tRNA reductase: AOY20_07535.
3. (S)-4-Amino-5-oxopentanoate <=> 5-Aminolevulinate. 5-Aminolevulinate <=> (S)-4-Amino-5-oxopentanoate (R02272, EC 5.4.3.8). Catalysed by glutamate-1-semialdehyde 2,1-aminomutase: AOY20_10230.
4. 5-Aminolevulinate <=> Porphobilinogen. 2 5-Aminolevulinate <=> Porphobilinogen + 2 H2O (R00036, EC 4.2.1.24). Catalysed by porphobilinogen synthase: AOY20_07100.
5. Porphobilinogen <=> Hydroxymethylbilane. 4 Porphobilinogen + H2O <=> Hydroxymethylbilane + 4 Ammonia (R00084, EC 2.5.1.61). Catalysed by hydroxymethylbilane synthase: AOY20_02880.
6. Hydroxymethylbilane <=> Uroporphyrinogen III. Hydroxymethylbilane <=> Uroporphyrinogen III + H2O (R03165, EC 4.2.1.75). Catalysed by uroporphyrinogen-III synthase: AOY20_02875.
7. Uroporphyrinogen III <=> Coproporphyrinogen III. Uroporphyrinogen III <=> Coproporphyrinogen III + 4 CO2 (R03197, EC 4.1.1.37). Catalysed by uroporphyrinogen decarboxylase: AOY20_07980.
8. Coproporphyrinogen III <=> Protoporphyrinogen IX. Coproporphyrinogen III + Oxygen <=> Protoporphyrinogen IX + 2 CO2 + 2 H2O (R03220, EC 1.3.3.3). Catalysed by coproporphyrinogen III oxidase: AOY20_02495. Alternatively: Coproporphyrinogen III + 2 S-Adenosyl-L-methionine <=> Protoporphyrinogen IX + 2 CO2 + 2 L-Methionine + 2 5'-Deoxyadenosine (R06895, EC 1.3.98.3). Catalysed by oxygen-independent coproporphyrinogen III oxidase: AOY20_02490.
9. Protoporphyrinogen IX <=> Protoporphyrin. Reaction R03222 or R09489 or R12605.
10. Protoporphyrin <=> Heme. Protoporphyrin + Fe2+ <=> Heme + 2 H+ (R00310, EC 4.98.1.1). Catalysed by protoporphyrin/coproporphyrin ferrochelatase: AOY20_02115.

Pimeloyl-ACP biosynthesis, BioC-BioH pathway, malonyl-ACP => pimeloyl-ACP (module M00572, complete in this genome):
1. Malonyl-[acyl-carrier protein] <=> Malonyl-[acp] methyl ester. S-Adenosyl-L-methionine + Malonyl-[acyl-carrier protein] <=> S-Adenosyl-L-homocysteine + Malonyl-[acp] methyl ester (R09543, EC 2.1.1.197). Catalysed by malonyl-CoA O-methyltransferase: AOY20_07610.
2. Malonyl-[acp] methyl ester <=> 3-Ketoglutaryl-[acp] methyl ester. Malonyl-[acp] methyl ester + Malonyl-[acyl-carrier protein] <=> 3-Ketoglutaryl-[acp] methyl ester + CO2 + Acyl-carrier protein (R10115, EC 2.3.1.179, 2.3.1.41). Catalysed by 3-oxoacyl-[acyl-carrier-protein] synthase I: AOY20_06370, AOY20_06915; 3-oxoacyl-[acyl-carrier-protein] synthase II: AOY20_06385.
3. 3-Ketoglutaryl-[acp] methyl ester <=> 3-Hydroxyglutaryl-[acp] methyl ester. 3-Ketoglutaryl-[acp] methyl ester + NADPH + H+ <=> 3-Hydroxyglutaryl-[acp] methyl ester + NADP+ (R10116, EC 1.1.1.100). Catalysed by 3-oxoacyl-[acyl-carrier protein] reductase: fabG, AOY20_07665, AOY20_08245, AOY20_09650, AOY20_13295.
4. 3-Hydroxyglutaryl-[acp] methyl ester <=> Enoylglutaryl-[acp] methyl ester. 3-Hydroxyglutaryl-[acp] methyl ester <=> Enoylglutaryl-[acp] methyl ester + H2O (R10117, EC 4.2.1.59). Catalysed by 3-hydroxyacyl-[acyl-carrier-protein] dehydratase: AOY20_12160.
5. Enoylglutaryl-[acp] methyl ester <=> Glutaryl-[acp] methyl ester. Enoylglutaryl-[acp] methyl ester + NADPH + H+ <=> Glutaryl-[acp] methyl ester + NADP+ (R10118, EC 1.3.1.10). Catalysed by enoyl-[acyl-carrier protein] reductase I: AOY20_01610.
6. Glutaryl-[acp] methyl ester <=> 3-Ketopimeloyl-[acp] methyl ester. Glutaryl-[acp] methyl ester + Malonyl-[acyl-carrier protein] <=> 3-Ketopimeloyl-[acp] methyl ester + CO2 + Acyl-carrier protein (R10119, EC 2.3.1.179, 2.3.1.41). Catalysed by 3-oxoacyl-[acyl-carrier-protein] synthase I: AOY20_06370, AOY20_06915; 3-oxoacyl-[acyl-carrier-protein] synthase II: AOY20_06385.
7. 3-Ketopimeloyl-[acp] methyl ester <=> 3-Hydroxypimeloyl-[acp] methyl ester. 3-Ketopimeloyl-[acp] methyl ester + NADPH + H+ <=> 3-Hydroxypimeloyl-[acp] methyl ester + NADP+ (R10120, EC 1.1.1.100). Catalysed by 3-oxoacyl-[acyl-carrier protein] reductase: fabG, AOY20_07665, AOY20_08245, AOY20_09650, AOY20_13295.
8. 3-Hydroxypimeloyl-[acp] methyl ester <=> Enoylpimeloyl-[acp] methyl ester. 3-Hydroxypimeloyl-[acp] methyl ester <=> Enoylpimeloyl-[acp] methyl ester + H2O (R10121, EC 4.2.1.59). Catalysed by 3-hydroxyacyl-[acyl-carrier-protein] dehydratase: AOY20_12160.
9. Enoylpimeloyl-[acp] methyl ester <=> Pimeloyl-[acyl-carrier protein] methyl ester. Enoylpimeloyl-[acp] methyl ester + NADPH + H+ <=> Pimeloyl-[acyl-carrier protein] methyl ester + NADP+ (R10122, EC 1.3.1.10). Catalysed by enoyl-[acyl-carrier protein] reductase I: AOY20_01610.
10. Pimeloyl-[acyl-carrier protein] methyl ester <=> Pimeloyl-[acyl-carrier protein]. Pimeloyl-[acyl-carrier protein] methyl ester + H2O <=> Pimeloyl-[acyl-carrier protein] + Methanol (R09725, EC 3.1.1.85). Catalysed by pimeloyl-[acyl-carrier protein] methyl ester esterase: AOY20_07595.

Histidine biosynthesis, PRPP => histidine (module M00026, complete in this genome):
1. 5-Phospho-alpha-D-ribose 1-diphosphate <=> 1-(5-Phospho-D-ribosyl)-ATP. 1-(5-Phospho-D-ribosyl)-ATP + Diphosphate <=> ATP + 5-Phospho-alpha-D-ribose 1-diphosphate (R01071, EC 2.4.2.17). Catalysed by ATP phosphoribosyltransferase: hisG (AOY20_01170).
2. 1-(5-Phospho-D-ribosyl)-ATP <=> Phosphoribosyl-AMP. 1-(5-Phospho-D-ribosyl)-ATP + H2O <=> Phosphoribosyl-AMP + Diphosphate (R04035, EC 3.6.1.31). Catalysed by phosphoribosyl-AMP cyclohydrolase / phosphoribosyl-ATP pyrophosphohydrolase: AOY20_05610.
3. Phosphoribosyl-AMP <=> 5-(5-Phospho-D-ribosylaminoformimino)-1-(5-phosphoribosyl)-imidazole-4-carboxamide. Phosphoribosyl-AMP + H2O <=> 5-(5-Phospho-D-ribosylaminoformimino)-1-(5-phosphoribosyl)-imidazole-4-carboxamide (R04037, EC 3.5.4.19). Catalysed by phosphoribosyl-AMP cyclohydrolase / phosphoribosyl-ATP pyrophosphohydrolase: AOY20_05610.
4. 5-(5-Phospho-D-ribosylaminoformimino)-1-(5-phosphoribosyl)-imidazole-4-carboxamide <=> N-(5'-Phospho-D-1'-ribulosylformimino)-5-amino-1-(5''-phospho-D-ribosyl)-4-imidazolecarboxamide (R04640, EC 5.3.1.16). Catalysed by phosphoribosylformimino-5-aminoimidazole carboxamide ribotide isomerase: AOY20_05080.
5. N-(5'-Phospho-D-1'-ribulosylformimino)-5-amino-1-(5''-phospho-D-ribosyl)-4-imidazolecarboxamide <=> D-erythro-1-(Imidazol-4-yl)glycerol 3-phosphate. N-(5'-Phospho-D-1'-ribulosylformimino)-5-amino-1-(5''-phospho-D-ribosyl)-4-imidazolecarboxamide + L-Glutamine <=> D-erythro-1-(Imidazol-4-yl)glycerol 3-phosphate + 1-(5'-Phosphoribosyl)-5-amino-4-imidazolecarboxamide + L-Glutamate (R04558, EC 4.3.2.10). Catalysed by imidazole glycerol-phosphate synthase subunit HisF: AOY20_05055; imidazole glycerol-phosphate synthase subunit HisH: AOY20_05090.
6. D-erythro-1-(Imidazol-4-yl)glycerol 3-phosphate <=> 3-(Imidazol-4-yl)-2-oxopropyl phosphate. D-erythro-1-(Imidazol-4-yl)glycerol 3-phosphate <=> 3-(Imidazol-4-yl)-2-oxopropyl phosphate + H2O (R03457, EC 4.2.1.19). Catalysed by imidazoleglycerol-phosphate dehydratase: AOY20_05095.
7. 3-(Imidazol-4-yl)-2-oxopropyl phosphate <=> L-Histidinol phosphate. L-Histidinol phosphate + 2-Oxoglutarate <=> 3-(Imidazol-4-yl)-2-oxopropyl phosphate + L-Glutamate (R03243, EC 2.6.1.9). Catalysed by histidinol-phosphate aminotransferase: AOY20_01160, AOY20_10155.
8. L-Histidinol phosphate <=> L-Histidinol. Reaction R03013.
9. L-Histidinol <=> L-Histidinal. L-Histidinol + NAD+ <=> L-Histidinal + NADH + H+ (R03012, EC 1.1.1.23). Catalysed by histidinol dehydrogenase: AOY20_01165.
10. L-Histidinal <=> L-Histidine. L-Histidinal + H2O + NAD+ <=> L-Histidine + NADH + H+ (R01163, EC 1.1.1.23). Catalysed by histidinol dehydrogenase: AOY20_01165.

Gluconeogenesis, oxaloacetate => fructose-6P (module M00003, complete in this genome):
1. Oxaloacetate <=> Phosphoenolpyruvate. GTP + Oxaloacetate <=> GDP + Phosphoenolpyruvate + CO2 (R00431, EC 4.1.1.32). Catalysed by phosphoenolpyruvate carboxykinase (GTP): AOY20_00150. Alternatively: ITP + Oxaloacetate <=> IDP + Phosphoenolpyruvate + CO2 (R00726, EC 4.1.1.32). Catalysed by phosphoenolpyruvate carboxykinase (GTP): AOY20_00150.
2. Phosphoenolpyruvate <=> 2-Phospho-D-glycerate. 2-Phospho-D-glycerate <=> Phosphoenolpyruvate + H2O (R00658, EC 4.2.1.11). Catalysed by enolase 1/2/3: eno (AOY20_11925).
3. 2-Phospho-D-glycerate <=> 3-Phospho-D-glycerate (R01518, EC 5.4.2.12). Catalysed by 2,3-bisphosphoglycerate-independent phosphoglycerate mutase: AOY20_03010.
4. 3-Phospho-D-glycerate <=> 3-Phospho-D-glyceroyl phosphate. ATP + 3-Phospho-D-glycerate <=> ADP + 3-Phospho-D-glyceroyl phosphate (R01512, EC 2.7.2.3). Catalysed by phosphoglycerate kinase: AOY20_11875.
5. 3-Phospho-D-glyceroyl phosphate <=> D-Glyceraldehyde 3-phosphate. D-Glyceraldehyde 3-phosphate + Orthophosphate + NAD+ <=> 3-Phospho-D-glyceroyl phosphate + NADH + H+ (R01061, EC 1.2.1.12). Catalysed by glyceraldehyde 3-phosphate dehydrogenase (phosphorylating): AOY20_13345, AOY20_13545.
6. D-Glyceraldehyde 3-phosphate <=> Glycerone phosphate (R01015, EC 5.3.1.1). Catalysed by triosephosphate isomerase (TIM): AOY20_05510.
7. Glycerone phosphate + D-Glyceraldehyde 3-phosphate <=> D-Fructose 1,6-bisphosphate. D-Fructose 1,6-bisphosphate <=> Glycerone phosphate + D-Glyceraldehyde 3-phosphate (R01068, EC 4.1.2.13). Catalysed by fructose-bisphosphate aldolase, class II: AOY20_11865.
8. D-Fructose 1,6-bisphosphate <=> D-Fructose 6-phosphate. D-Fructose 1,6-bisphosphate + H2O <=> D-Fructose 6-phosphate + Orthophosphate (R00762, EC 3.1.3.11). Catalysed by fructose-1,6-bisphosphatase I: AOY20_13895.

Deoxyribonucleotide biosynthesis, ADP/GDP/CDP/UDP => dATP/dGTP/dCTP/dUTP (module M00053, complete in this genome):
1. ADP <=> dADP. dADP + Thioredoxin disulfide + H2O <=> Thioredoxin + ADP (R02017, EC 1.17.4.1). Catalysed by ribonucleoside-diphosphate reductase alpha chain: AOY20_00995; ribonucleoside-diphosphate reductase beta chain: AOY20_01000.
2. dADP <=> dATP. ATP + dADP <=> ADP + dATP (R01137, EC 2.7.4.6). Catalysed by nucleoside-diphosphate kinase: AOY20_01505.
3. New starting compound: GDP <=> dGDP. dGDP + Thioredoxin disulfide + H2O <=> GDP + Thioredoxin (R02019, EC 1.17.4.1). Catalysed by ribonucleoside-diphosphate reductase alpha chain: AOY20_00995; ribonucleoside-diphosphate reductase beta chain: AOY20_01000.
4. dGDP <=> dGTP. ATP + dGDP <=> ADP + dGTP (R01857, EC 2.7.4.6). Catalysed by nucleoside-diphosphate kinase: AOY20_01505.
5. New starting compound: CDP <=> dCDP. dCDP + Thioredoxin disulfide + H2O <=> Thioredoxin + CDP (R02024, EC 1.17.4.1). Catalysed by ribonucleoside-diphosphate reductase alpha chain: AOY20_00995; ribonucleoside-diphosphate reductase beta chain: AOY20_01000.
6. dCDP <=> dCTP. ATP + dCDP <=> ADP + dCTP (R02326, EC 2.7.4.6). Catalysed by nucleoside-diphosphate kinase: AOY20_01505.
7. New starting compound: UDP <=> dUDP. dUDP + Thioredoxin disulfide + H2O <=> Thioredoxin + UDP (R02018, EC 1.17.4.1). Catalysed by ribonucleoside-diphosphate reductase alpha chain: AOY20_00995; ribonucleoside-diphosphate reductase beta chain: AOY20_01000.
8. dUDP <=> dUTP. ATP + dUDP <=> ADP + dUTP (R02331, EC 2.7.4.6). Catalysed by nucleoside-diphosphate kinase: AOY20_01505.

Benzoate degradation, benzoate => catechol / methylbenzoate => methylcatechol (module M00551, complete in this genome):
1. Benzoate <=> (1R,6S)-1,6-Dihydroxycyclohexa-2,4-diene-1-carboxylate. Benzoate + NADH + H+ + Oxygen <=> (1R,6S)-1,6-Dihydroxycyclohexa-2,4-diene-1-carboxylate + NAD+ (R05621, EC 1.14.12.10). Catalysed by benzoate/toluate 1,2-dioxygenase subunit alpha: AOY20_11300; benzoate/toluate 1,2-dioxygenase subunit beta: AOY20_11295; benzoate/toluate 1,2-dioxygenase reductase component: AOY20_11290.
2. (1R,6S)-1,6-Dihydroxycyclohexa-2,4-diene-1-carboxylate <=> Catechol. (1R,6S)-1,6-Dihydroxycyclohexa-2,4-diene-1-carboxylate + NAD+ <=> Catechol + NADH + CO2 + H+ (R00813, EC 1.3.1.25). Catalysed by dihydroxycyclohexadiene carboxylate dehydrogenase: AOY20_11285.
3. New starting compound: Toluate <=> cis-1,2-Dihydroxy-4-methylcyclohexa-3,5-diene-1-carboxylate. Toluate + Oxygen + NADH + H+ <=> cis-1,2-Dihydroxy-4-methylcyclohexa-3,5-diene-1-carboxylate + NAD+ (R05290, EC 1.14.12.-). Catalysed by benzoate/toluate 1,2-dioxygenase subunit alpha: AOY20_11300; benzoate/toluate 1,2-dioxygenase subunit beta: AOY20_11295; benzoate/toluate 1,2-dioxygenase reductase component: AOY20_11290.
4. cis-1,2-Dihydroxy-4-methylcyclohexa-3,5-diene-1-carboxylate <=> 4-Methylcatechol. cis-1,2-Dihydroxy-4-methylcyclohexa-3,5-diene-1-carboxylate + NAD+ <=> 4-Methylcatechol + CO2 + NADH + H+ (R05292, EC 1.3.1.67). Catalysed by dihydroxycyclohexadiene carboxylate dehydrogenase: AOY20_11285.
5. New starting compound: o-Toluate <=> 1,2-Dihydroxy-6-methylcyclohexa-3,5-dienecarboxylate. o-Toluate + Oxygen + NADH + H+ <=> 1,2-Dihydroxy-6-methylcyclohexa-3,5-dienecarboxylate + NAD+ (R05428, EC 1.14.12.-). Catalysed by benzoate/toluate 1,2-dioxygenase subunit alpha: AOY20_11300; benzoate/toluate 1,2-dioxygenase subunit beta: AOY20_11295; benzoate/toluate 1,2-dioxygenase reductase component: AOY20_11290.
6. 1,2-Dihydroxy-6-methylcyclohexa-3,5-dienecarboxylate <=> 2,3-Dihydroxytoluene. 1,2-Dihydroxy-6-methylcyclohexa-3,5-dienecarboxylate + NAD+ <=> 2,3-Dihydroxytoluene + NADH + CO2 + H+ (R05314, EC 1.3.1.68). Catalysed by dihydroxycyclohexadiene carboxylate dehydrogenase: AOY20_11285.
7. New starting compound: m-Methylbenzoate <=> 1,6-Dihydroxy-5-methylcyclohexa-2,4-dienecarboxylate. m-Methylbenzoate + NADH + Oxygen + H+ <=> 1,6-Dihydroxy-5-methylcyclohexa-2,4-dienecarboxylate + NAD+ (R05665, EC 1.14.12.-). Catalysed by benzoate/toluate 1,2-dioxygenase subunit alpha: AOY20_11300; benzoate/toluate 1,2-dioxygenase subunit beta: AOY20_11295; benzoate/toluate 1,2-dioxygenase reductase component: AOY20_11290.
8. 1,6-Dihydroxy-5-methylcyclohexa-2,4-dienecarboxylate <=> 2,3-Dihydroxytoluene. 1,6-Dihydroxy-5-methylcyclohexa-2,4-dienecarboxylate + NAD+ <=> 2,3-Dihydroxytoluene + CO2 + NADH + H+ (R05309, EC 1.3.1.-). Catalysed by dihydroxycyclohexadiene carboxylate dehydrogenase: AOY20_11285.

Siroheme biosynthesis, glutamyl-tRNA => siroheme (module M00846, complete in this genome):
1. L-Glutamyl-tRNA(Glu) <=> (S)-4-Amino-5-oxopentanoate. Reaction R04109 (AOY20_07535), as in step 2 of module M00121.
2. (S)-4-Amino-5-oxopentanoate <=> 5-Aminolevulinate. Reaction R02272 (AOY20_10230), as in step 3 of module M00121.
3. 5-Aminolevulinate <=> Porphobilinogen. Reaction R00036 (AOY20_07100), as in step 4 of module M00121.
4. Porphobilinogen <=> Hydroxymethylbilane. Reaction R00084 (AOY20_02880), as in step 5 of module M00121.
5. Hydroxymethylbilane <=> Uroporphyrinogen III. Reaction R03165 (AOY20_02875), as in step 6 of module M00121.
6. Uroporphyrinogen III <=> Precorrin 2. 2 S-Adenosyl-L-methionine + Uroporphyrinogen III <=> 2 S-Adenosyl-L-homocysteine + Precorrin 2 (R03194, EC 2.1.1.107). Catalysed by uroporphyrin-III C-methyltransferase / precorrin-2 dehydrogenase / sirohydrochlorin ferrochelatase: AOY20_00810.
7. Precorrin 2 <=> Sirohydrochlorin. Precorrin 2 + NAD+ <=> Sirohydrochlorin + NADH + H+ (R03947, EC 1.3.1.76). Catalysed by uroporphyrin-III C-methyltransferase / precorrin-2 dehydrogenase / sirohydrochlorin ferrochelatase: AOY20_00810.
8. Sirohydrochlorin <=> Siroheme. Siroheme + 2 H+ <=> Fe2+ + Sirohydrochlorin (R02864, EC 4.99.1.4). Catalysed by uroporphyrin-III C-methyltransferase / precorrin-2 dehydrogenase / sirohydrochlorin ferrochelatase: AOY20_00810.

PreQ1 biosynthesis, GTP => 7-Aminomethyl-7-deazaguanine (module M00988, complete in this genome):
1. GTP <=> Formamidopyrimidine nucleoside triphosphate. GTP + H2O <=> Formamidopyrimidine nucleoside triphosphate (R00428, EC 3.5.4.16). Catalysed by GTP cyclohydrolase IA: AOY20_07995.
2. Formamidopyrimidine nucleoside triphosphate <=> 2,5-Diaminopyrimidine nucleoside triphosphate. Formamidopyrimidine nucleoside triphosphate + H2O <=> 2,5-Diaminopyrimidine nucleoside triphosphate + Formate (R05046, EC 3.5.4.16). Catalysed by GTP cyclohydrolase IA: AOY20_07995.
3. 2,5-Diaminopyrimidine nucleoside triphosphate <=> 2,5-Diamino-6-(5'-triphosphoryl-3',4'-trihydroxy-2'-oxopentyl)-amino-4-oxopyrimidine (R05048, EC 3.5.4.16). Catalysed by GTP cyclohydrolase IA: AOY20_07995.
4. 2,5-Diamino-6-(5'-triphosphoryl-3',4'-trihydroxy-2'-oxopentyl)-amino-4-oxopyrimidine <=> 7,8-Dihydroneopterin 3'-triphosphate. 7,8-Dihydroneopterin 3'-triphosphate + H2O <=> 2,5-Diamino-6-(5'-triphosphoryl-3',4'-trihydroxy-2'-oxopentyl)-amino-4-oxopyrimidine (R04639, EC 3.5.4.16). Catalysed by GTP cyclohydrolase IA: AOY20_07995.
5. 7,8-Dihydroneopterin 3'-triphosphate <=> 6-Carboxy-5,6,7,8-tetrahydropterin. 7,8-Dihydroneopterin 3'-triphosphate + H2O <=> 6-Carboxy-5,6,7,8-tetrahydropterin + Acetaldehyde + Triphosphate (R09959, EC 4.1.2.50). Catalysed by 6-pyruvoyltetrahydropterin/6-carboxytetrahydropterin synthase: AOY20_10885.
6. 6-Carboxy-5,6,7,8-tetrahydropterin <=> 7-Carboxy-7-carbaguanine. 6-Carboxy-5,6,7,8-tetrahydropterin <=> 7-Carboxy-7-carbaguanine + Ammonia (R10002, EC 4.3.99.3). Catalysed by 7-carboxy-7-deazaguanine synthase: AOY20_13725.
7. 7-Carboxy-7-carbaguanine <=> 7-Cyano-7-carbaguanine. 2 ATP + Ammonia + 7-Carboxy-7-carbaguanine <=> 2 AMP + 2 Diphosphate + 7-Cyano-7-carbaguanine (R09978, EC 6.3.4.20). Catalysed by 7-cyano-7-deazaguanine synthase: AOY20_13730.
8. 7-Cyano-7-carbaguanine <=> 7-Aminomethyl-7-carbaguanine. 7-Aminomethyl-7-carbaguanine + 2 NADP+ <=> 7-Cyano-7-carbaguanine + 2 NADPH + 2 H+ (R07605, EC 1.7.1.13). Catalysed by 7-cyano-7-deazaguanine reductase: AOY20_08995.

Methylcitrate cycle (module M00982, complete in this genome):
1. Oxaloacetate + Propanoyl-CoA <=> 2-Methylcitrate. 2-Methylcitrate + CoA <=> Propanoyl-CoA + Oxaloacetate + H2O (R00931, EC 2.3.3.5). Catalysed by 2-methylcitrate synthase: AOY20_10625.
2. 2-Methylcitrate <=> 2-Methyl-trans-aconitate. 2-Methylcitrate <=> 2-Methyl-trans-aconitate + H2O (R11263, EC 4.2.1.117). Catalysed by 2-methylcitrate dehydratase (2-methyl-trans-aconitate forming): AOY20_07425.
3. 2-Methyl-trans-aconitate <=> (Z)-But-2-ene-1,2,3-tricarboxylate. Reaction R11264.
4. (Z)-But-2-ene-1,2,3-tricarboxylate <=> (2S,3R)-3-Hydroxybutane-1,2,3-tricarboxylate. (2S,3R)-3-Hydroxybutane-1,2,3-tricarboxylate <=> (Z)-But-2-ene-1,2,3-tricarboxylate + H2O (R04425, EC 4.2.1.99). Catalysed by aconitate hydratase 2 / 2-methylisocitrate dehydratase: AOY20_12810.
5. (2S,3R)-3-Hydroxybutane-1,2,3-tricarboxylate <=> Succinate. (2S,3R)-3-Hydroxybutane-1,2,3-tricarboxylate <=> Pyruvate + Succinate (R00409, EC 4.1.3.30). Catalysed by isocitrate/methylisocitrate lyase: AOY20_08230; methylisocitrate lyase: prpB (AOY20_10620).
6. Succinate <=> Fumarate. Reaction R02164 (AOY20_00580, sdhB, AOY20_00590, AOY20_00585), as in step 8 of module M00009.
7. Fumarate <=> (S)-Malate. Reaction R01082 (AOY20_01730, AOY20_11730), as in step 9 of module M00009.
8. (S)-Malate <=> Oxaloacetate. Reaction R00342 (AOY20_06050), as in step 10 of module M00009. Alternatively: Reaction R00361 (AOY20_10745), as in step 10 of module M00009.

Shikimate pathway, phosphoenolpyruvate + erythrose-4P => chorismate (module M00022, complete in this genome):
1. Phosphoenolpyruvate + D-Erythrose 4-phosphate <=> 2-Dehydro-3-deoxy-D-arabino-heptonate 7-phosphate. Phosphoenolpyruvate + D-Erythrose 4-phosphate + H2O <=> 2-Dehydro-3-deoxy-D-arabino-heptonate 7-phosphate + Orthophosphate (R01826, EC 2.5.1.54). Catalysed by 3-deoxy-7-phosphoheptulonate synthase: AOY20_10450, AOY20_11705.
2. 2-Dehydro-3-deoxy-D-arabino-heptonate 7-phosphate <=> 3-Dehydroquinate. 2-Dehydro-3-deoxy-D-arabino-heptonate 7-phosphate <=> 3-Dehydroquinate + Orthophosphate (R03083, EC 4.2.3.4). Catalysed by 3-dehydroquinate synthase: AOY20_05270.
3. 3-Dehydroquinate <=> 3-Dehydroshikimate. 3-Dehydroquinate <=> 3-Dehydroshikimate + H2O (R03084, EC 4.2.1.10). Catalysed by 3-dehydroquinate dehydratase II: AOY20_10430.
4. 3-Dehydroshikimate <=> Shikimate. Shikimate + NADP+ <=> 3-Dehydroshikimate + NADPH + H+ (R02413, EC 1.1.1.25). Catalysed by shikimate dehydrogenase: AOY20_02505.
5. Shikimate <=> Shikimate 3-phosphate. ATP + Shikimate <=> ADP + Shikimate 3-phosphate (R02412, EC 2.7.1.71). Catalysed by shikimate kinase: aroK (AOY20_05265).
6. Shikimate 3-phosphate <=> 5-O-(1-Carboxyvinyl)-3-phosphoshikimate. Phosphoenolpyruvate + Shikimate 3-phosphate <=> Orthophosphate + 5-O-(1-Carboxyvinyl)-3-phosphoshikimate (R03460, EC 2.5.1.19). Catalysed by cyclohexadieny/prephenate dehydrogenase / 3-phosphoshikimate 1-carboxyvinyltransferase: AOY20_10160.
7. 5-O-(1-Carboxyvinyl)-3-phosphoshikimate <=> Chorismate. 5-O-(1-Carboxyvinyl)-3-phosphoshikimate <=> Chorismate + Orthophosphate (R01714, EC 4.2.3.5). Catalysed by chorismate synthase: AOY20_11110.

UDP-MurNAc biosynthesis, Fru-6P => UDP-MurNAc (module M00995, complete in this genome):
1. D-Fructose 6-phosphate <=> D-Glucosamine 6-phosphate. L-Glutamine + D-Fructose 6-phosphate <=> L-Glutamate + D-Glucosamine 6-phosphate (R00768, EC 2.6.1.16). Catalysed by glutamine---fructose-6-phosphate transaminase (isomerizing): AOY20_03665.
2. D-Glucosamine 6-phosphate <=> alpha-D-Glucosamine 1-phosphate. alpha-D-Glucosamine 1-phosphate <=> D-Glucosamine 6-phosphate (R02060, EC 5.4.2.10). Catalysed by phosphoglucosamine mutase: glmM (AOY20_04805).
3. alpha-D-Glucosamine 1-phosphate <=> N-Acetyl-alpha-D-glucosamine 1-phosphate. Acetyl-CoA + alpha-D-Glucosamine 1-phosphate <=> CoA + N-Acetyl-alpha-D-glucosamine 1-phosphate (R05332, EC 2.3.1.157). Catalysed by bifunctional UDP-N-acetylglucosamine pyrophosphorylase / glucosamine-1-phosphate N-acetyltransferase: glmU (AOY20_03660).
4. N-Acetyl-alpha-D-glucosamine 1-phosphate <=> UDP-N-acetyl-alpha-D-glucosamine. UTP + N-Acetyl-alpha-D-glucosamine 1-phosphate <=> Diphosphate + UDP-N-acetyl-alpha-D-glucosamine (R00416, EC 2.7.7.23). Catalysed by bifunctional UDP-N-acetylglucosamine pyrophosphorylase / glucosamine-1-phosphate N-acetyltransferase: glmU.
5. UDP-N-acetyl-alpha-D-glucosamine <=> UDP-N-acetyl-3-(1-carboxyvinyl)-D-glucosamine. Phosphoenolpyruvate + UDP-N-acetyl-alpha-D-glucosamine <=> UDP-N-acetyl-3-(1-carboxyvinyl)-D-glucosamine + Orthophosphate (R00660, EC 2.5.1.7). Catalysed by UDP-N-acetylglucosamine 1-carboxyvinyltransferase: AOY20_01175.
6. UDP-N-acetyl-3-(1-carboxyvinyl)-D-glucosamine <=> UDP-N-acetylmuramate. UDP-N-acetylmuramate + NAD+ <=> UDP-N-acetyl-3-(1-carboxyvinyl)-D-glucosamine + NADH + H+ (R03191, EC 1.3.1.98). Catalysed by UDP-N-acetylmuramate dehydrogenase: AOY20_11665. Alternatively: UDP-N-acetylmuramate + NADP+ <=> UDP-N-acetyl-3-(1-carboxyvinyl)-D-glucosamine + NADPH + H+ (R03192, EC 1.3.1.98). Catalysed by UDP-N-acetylmuramate dehydrogenase: AOY20_11665.

Tryptophan biosynthesis, chorismate => tryptophan (module M00023, complete in this genome):
1. Chorismate <=> Anthranilate. Chorismate + Ammonia <=> Anthranilate + Pyruvate + H2O (R00985, EC 4.1.3.27). Catalysed by anthranilate synthase component I: AOY20_02825; anthranilate synthase component II: AOY20_08020. Alternatively: Chorismate + L-Glutamine <=> Anthranilate + Pyruvate + L-Glutamate (R00986, EC 4.1.3.27). Catalysed by anthranilate synthase component I: AOY20_02825; anthranilate synthase component II: AOY20_08020.
2. Anthranilate <=> N-(5-Phospho-D-ribosyl)anthranilate. N-(5-Phospho-D-ribosyl)anthranilate + Diphosphate <=> Anthranilate + 5-Phospho-alpha-D-ribose 1-diphosphate (R01073, EC 2.4.2.18). Catalysed by anthranilate phosphoribosyltransferase: trpD (AOY20_08015).
3. N-(5-Phospho-D-ribosyl)anthranilate <=> 1-(2-Carboxyphenylamino)-1-deoxy-D-ribulose 5-phosphate (R03509, EC 5.3.1.24). Catalysed by phosphoribosylanthranilate isomerase: AOY20_06615.
4. 1-(2-Carboxyphenylamino)-1-deoxy-D-ribulose 5-phosphate <=> Indoleglycerol phosphate. 1-(2-Carboxyphenylamino)-1-deoxy-D-ribulose 5-phosphate <=> Indoleglycerol phosphate + CO2 + H2O (R03508, EC 4.1.1.48). Catalysed by indole-3-glycerol phosphate synthase: AOY20_08010.
5. Indoleglycerol phosphate <=> L-Tryptophan. L-Serine + Indoleglycerol phosphate <=> L-Tryptophan + D-Glyceraldehyde 3-phosphate + H2O (R02722, EC 4.2.1.20). Catalysed by tryptophan synthase alpha chain: AOY20_06645; tryptophan synthase beta chain: AOY20_06620, AOY20_10530.

Ornithine biosynthesis, glutamate => ornithine (module M00028, complete in this genome):
1. L-Glutamate <=> N-Acetyl-L-glutamate. Acetyl-CoA + L-Glutamate <=> CoA + N-Acetyl-L-glutamate (R00259, EC 2.3.1.1). Catalysed by glutamate N-acetyltransferase / amino-acid N-acetyltransferase: argJ (AOY20_06680); amino-acid N-acetyltransferase: AOY20_04255.
2. N-Acetyl-L-glutamate <=> N-Acetyl-L-glutamate 5-phosphate. ATP + N-Acetyl-L-glutamate <=> ADP + N-Acetyl-L-glutamate 5-phosphate (R02649, EC 2.7.2.8). Catalysed by acetylglutamate kinase: AOY20_07030.
3. N-Acetyl-L-glutamate 5-phosphate <=> N-Acetyl-L-glutamate 5-semialdehyde. N-Acetyl-L-glutamate 5-semialdehyde + Orthophosphate + NADP+ <=> N-Acetyl-L-glutamate 5-phosphate + NADPH + H+ (R03443, EC 1.2.1.38). Catalysed by N-acetyl-gamma-glutamyl-phosphate reductase: AOY20_11615.
4. N-Acetyl-L-glutamate 5-semialdehyde <=> N-Acetylornithine. N-Acetylornithine + 2-Oxoglutarate <=> N-Acetyl-L-glutamate 5-semialdehyde + L-Glutamate (R02283, EC 2.6.1.11). Catalysed by acetylornithine/N-succinyldiaminopimelate aminotransferase: AOY20_08550.
5. N-Acetylornithine <=> L-Ornithine. N-Acetylornithine + H2O <=> Acetate + L-Ornithine (R00669, EC 3.5.1.16). Catalysed by acetylornithine deacetylase: AOY20_12775. Alternatively: N-Acetylornithine + L-Glutamate <=> L-Ornithine + N-Acetyl-L-glutamate (R02282, EC 2.3.1.35). Catalysed by glutamate N-acetyltransferase / amino-acid N-acetyltransferase: argJ.

Glyoxylate cycle (module M00012, complete in this genome):
1. Acetyl-CoA + Oxaloacetate <=> Citrate. Reaction R00351 (gltA, AOY20_10625), as in step 1 of module M00009.
2. Citrate <=> cis-Aconitate. Reaction R01325 (AOY20_12810), as in step 2 of module M00009.
3. cis-Aconitate <=> Isocitrate. Reaction R01900 (AOY20_12810), as in step 2 of module M00009.
4. Isocitrate <=> Glyoxylate. Isocitrate <=> Succinate + Glyoxylate (R00479, EC 4.1.3.1). Catalysed by isocitrate/methylisocitrate lyase: AOY20_08230.
5. Acetyl-CoA + Glyoxylate <=> (S)-Malate. (S)-Malate + CoA <=> Acetyl-CoA + H2O + Glyoxylate (R00472, EC 2.3.3.9). Catalysed by malate synthase: AOY20_12265.
6. (S)-Malate <=> Oxaloacetate. Reaction R00342 (AOY20_06050), as in step 10 of module M00009.

Threonine biosynthesis, aspartate => homoserine => threonine (module M00018, complete in this genome):
1. L-Aspartate <=> 4-Phospho-L-aspartate. Reaction R00480 (AOY20_13560), as in step 1 of module M00016.
2. 4-Phospho-L-aspartate <=> L-Aspartate 4-semialdehyde. Reaction R02291 (AOY20_05825), as in step 2 of module M00016.
3. L-Aspartate 4-semialdehyde <=> L-Homoserine. L-Homoserine + NAD+ <=> L-Aspartate 4-semialdehyde + NADH + H+ (R01773, EC 1.1.1.3). Catalysed by homoserine dehydrogenase: AOY20_02975. Alternatively: L-Homoserine + NADP+ <=> L-Aspartate 4-semialdehyde + NADPH + H+ (R01775, EC 1.1.1.3). Catalysed by homoserine dehydrogenase: AOY20_02975.
4. L-Homoserine <=> O-Phospho-L-homoserine. ATP + L-Homoserine <=> ADP + O-Phospho-L-homoserine (R01771, EC 2.7.1.39). Catalysed by phosphoserine / homoserine phosphotransferase: AOY20_00440; homoserine kinase type II: AOY20_05060.
5. O-Phospho-L-homoserine <=> L-Threonine. O-Phospho-L-homoserine + H2O <=> L-Threonine + Orthophosphate (R01466, EC 4.2.3.1). Catalysed by threonine synthase: AOY20_02980.

Pyrimidine deoxyribonucleotide biosynthesis, UDP => dTTP (module M00938, complete in this genome):
1. UDP <=> dUDP. Reaction R02018 (AOY20_00995, AOY20_01000), as in step 7 of module M00053.
2. dUDP <=> dUTP. Reaction R02331 (AOY20_01505), as in step 8 of module M00053.
3. dUTP <=> dUMP. dUTP + H2O <=> dUMP + Diphosphate (R02100, EC 3.6.1.23). Catalysed by dUTP diphosphatase: AOY20_07020.
4. dUMP <=> dTMP. dUMP + 5,10-Methylenetetrahydrofolate <=> Dihydrofolate + dTMP (R02101, EC 2.1.1.45). Catalysed by thymidylate synthase: AOY20_05765.
5. dTMP <=> dTDP. ATP + dTMP <=> ADP + dTDP (R02094, EC 2.7.4.9). Catalysed by dTMP kinase: AOY20_13665.
6. dTDP <=> dTTP. ATP + dTDP <=> ADP + dTTP (R02093, EC 2.7.4.6). Catalysed by nucleoside-diphosphate kinase: AOY20_01505.

Guanine ribonucleotide biosynthesis, IMP => GDP,GTP (module M00050, complete in this genome):
1. IMP <=> Xanthosine 5'-phosphate. IMP + NAD+ + H2O <=> Xanthosine 5'-phosphate + NADH + H+ (R01130, EC 1.1.1.205). Catalysed by IMP dehydrogenase: AOY20_04800.
2. Xanthosine 5'-phosphate <=> GMP. ATP + Xanthosine 5'-phosphate + Ammonia <=> AMP + Diphosphate + GMP (R01230, EC 6.3.5.2). Catalysed by GMP synthase (glutamine-hydrolysing): guaA (AOY20_03410), AOY20_10660. Alternatively: ATP + Xanthosine 5'-phosphate + L-Glutamine + H2O <=> AMP + Diphosphate + GMP + L-Glutamate (R01231, EC 6.3.5.2). Catalysed by GMP synthase (glutamine-hydrolysing): guaA, AOY20_10660.
3. GMP <=> GDP. ATP + GMP <=> ADP + GDP (R00332, EC 2.7.4.8). Catalysed by guanylate kinase: AOY20_05340.
4. GDP <=> GTP. ATP + GDP <=> ADP + GTP (R00330, EC 2.7.4.6). Catalysed by nucleoside-diphosphate kinase: AOY20_01505.

Pyrimidine ribonucleotide biosynthesis, UMP => UDP/UTP,CDP/CTP (module M00052, complete in this genome):
1. UMP <=> UDP. ATP + UMP <=> ADP + UDP (R00158, EC 2.7.4.22). Catalysed by uridylate kinase: AOY20_12205.
2. UDP <=> UTP. ATP + UDP <=> ADP + UTP (R00156, EC 2.7.4.6). Catalysed by nucleoside-diphosphate kinase: AOY20_01505.
3. UTP <=> CTP. ATP + UTP + Ammonia <=> ADP + Orthophosphate + CTP (R00571, EC 6.3.4.2). Catalysed by CTP synthase: pyrG (AOY20_11935). Alternatively: ATP + UTP + L-Glutamine + H2O <=> ADP + Orthophosphate + CTP + L-Glutamate (R00573, EC 6.3.4.2). Catalysed by CTP synthase: pyrG.
4. CTP <=> CDP. ATP + CDP <=> ADP + CTP (R00570, EC 2.7.4.6). Catalysed by nucleoside-diphosphate kinase: AOY20_01505.
